EMBL GEMs Rhizobium leguminosarum bv trifolii WSM2304: Cell Envelope Biosynthesis
Organism: Rhizobium leguminosarum bv trifolii WSM2304
125 reactions and 65 genes.
The model file names no subsystems; reactions are grouped by the subsystem or pathway that their identifiers have in BiGG, VMH, KEGG or MetaCyc, so a group may be only a fragment of its pathway.

1. 3-oxoacyl-[acyl-carrier-protein] reductase (n-C4:0), EC 1.1.1.100
   Acetoacetyl-ACP + H+ + NADPH ⇌ (3R)-3-Hydroxyacyl-[acyl-carrier protein] + NADP+  (cytosol)
   Genes: WP_003587508.1 or WP_012555630.1 or WP_012557893.1 or WP_012559314.1 or WP_012559932.1

2. 3-hydroxyacyl-[acyl-carrier-protein] dehydratase (n-C4:0), EC 4.2.1.58
   (3R)-3-Hydroxyacyl-[acyl-carrier protein] → But-2-enoyl-[acyl-carrier protein] + H2O  (cytosol)
   Genes: WP_003589358.1 or WP_003594025.1 or WP_012557553.1

3. Enoyl-[acyl-carrier-protein] reductase (NADH) (n-C4:0), EC 2.3.1.-
   But-2-enoyl-[acyl-carrier protein] + H+ + NADH → Butyryl-ACP (n-C4:0ACP) + NAD+  (cytosol)
   Genes: WP_003588115.1 or WP_003589356.1

4. 3-oxoacyl-[acyl-carrier-protein] synthase (n-C6:0), EC 2.3.1.86
   Butyryl-ACP (n-C4:0ACP) + H+ + Malonyl-[acyl-carrier protein] → 3-Oxohexanoyl-[acyl-carrier protein] + Acyl carrier protein + CO2  (cytosol)
   Genes: WP_003587507.1 or WP_003592717.1 or WP_012559481.1 or WP_037073922.1

5. 3-oxoacyl-[acyl-carrier-protein] reductase (n-C6:0), EC 2.3.1.86
   3-Oxohexanoyl-[acyl-carrier protein] + H+ + NADPH ⇌ (R)-3-Hydroxyhexanoyl-[acyl-carrier protein] + NADP+  (cytosol)
   Genes: WP_003587508.1 or WP_012555630.1 or WP_012557893.1 or WP_012559314.1 or WP_012559932.1

6. 3-hydroxyacyl-[acyl-carrier-protein] dehydratase (n-C6:0), EC 4.2.1.59
   (R)-3-Hydroxyhexanoyl-[acyl-carrier protein] → H2O + Trans-Hex-2-enoyl-[acyl-carrier protein]  (cytosol)
   Genes: WP_003589358.1 or WP_003594025.1 or WP_012557553.1

7. Enoyl-[acyl-carrier-protein] reductase (NADH) (n-C6:0), EC 2.3.1.-
   H+ + NADH + Trans-Hex-2-enoyl-[acyl-carrier protein] → Hexanoyl-ACP (n-C6:0ACP) + NAD+  (cytosol)
   Genes: WP_003588115.1 or WP_003589356.1

8. 3-oxoacyl-[acyl-carrier-protein] synthase (n-C8:0), EC 2.3.1.86
   H+ + Hexanoyl-ACP (n-C6:0ACP) + Malonyl-[acyl-carrier protein] → 3-Oxooctanoyl-[acyl-carrier protein] + Acyl carrier protein + CO2  (cytosol)
   Genes: WP_003587507.1 or WP_003592717.1 or WP_012559481.1 or WP_037073922.1

9. 3-oxoacyl-[acyl-carrier-protein] reductase (n-C8:0), EC 2.3.1.86
   3-Oxooctanoyl-[acyl-carrier protein] + H+ + NADPH ⇌ (R)-3-Hydroxyoctanoyl-[acyl-carrier protein] + NADP+  (cytosol)
   Genes: WP_003587508.1 or WP_012555630.1 or WP_012557893.1 or WP_012559314.1 or WP_012559932.1

10. 3-hydroxyacyl-[acyl-carrier-protein] dehydratase (n-C8:0), EC 4.2.1.59
   (R)-3-Hydroxyoctanoyl-[acyl-carrier protein] → H2O + Trans-Oct-2-enoyl-[acyl-carrier protein]  (cytosol)
   Genes: WP_003589358.1 or WP_003594025.1 or WP_012557553.1

11. Enoyl-[acyl-carrier-protein] reductase (NADH) (n-C8:0), EC 2.3.1.-
   H+ + NADH + Trans-Oct-2-enoyl-[acyl-carrier protein] → NAD+ + Octanoyl-ACP (n-C8:0ACP)  (cytosol)
   Genes: WP_003588115.1 or WP_003589356.1

12. 3-oxoacyl-[acyl-carrier-protein] synthase (n-C10:0), EC 2.3.1.86
   H+ + Malonyl-[acyl-carrier protein] + Octanoyl-ACP (n-C8:0ACP) → 3-Oxodecanoyl-[acyl-carrier protein] + Acyl carrier protein + CO2  (cytosol)
   Genes: WP_003587507.1 or WP_003592717.1 or WP_012559481.1 or WP_037073922.1

13. 3-oxoacyl-[acyl-carrier-protein] reductase (n-C10:0), EC 2.3.1.86
   3-Oxodecanoyl-[acyl-carrier protein] + H+ + NADPH ⇌ (R)-3-Hydroxydecanoyl-[acyl-carrier protein] + NADP+  (cytosol)
   Genes: WP_003587508.1 or WP_012555630.1 or WP_012557893.1 or WP_012559314.1 or WP_012559932.1

14. 3-hydroxyacyl-[acyl-carrier-protein] dehydratase (n-C10:0), EC 4.2.1.59
   (R)-3-Hydroxydecanoyl-[acyl-carrier protein] → H2O + Trans-Dec-2-enoyl-[acyl-carrier protein]  (cytosol)
   Genes: WP_003589358.1 or WP_003594025.1 or WP_012557553.1

15. Enoyl-[acyl-carrier-protein] reductase (NADH) (n-C10:0), EC 2.3.1.-
   H+ + NADH + Trans-Dec-2-enoyl-[acyl-carrier protein] → Decanoyl-ACP (n-C10:0ACP) + NAD+  (cytosol)
   Genes: WP_003588115.1 or WP_003589356.1

16. 3-oxoacyl-[acyl-carrier-protein] synthase (n-C12:0), EC 2.3.1.86
   Decanoyl-ACP (n-C10:0ACP) + H+ + Malonyl-[acyl-carrier protein] → 3-Oxododecanoyl-[acyl-carrier protein] + Acyl carrier protein + CO2  (cytosol)
   Genes: WP_003587507.1 or WP_003592717.1 or WP_012559481.1 or WP_037073922.1

17. 3-oxoacyl-[acyl-carrier-protein] reductase (n-C12:0), EC 2.3.1.86
   3-Oxododecanoyl-[acyl-carrier protein] + H+ + NADPH ⇌ (R)-3-Hydroxydodecanoyl-[acyl-carrier protein] + NADP+  (cytosol)
   Genes: WP_003587508.1 or WP_012555630.1 or WP_012557893.1 or WP_012559314.1 or WP_012559932.1

18. 3-hydroxyacyl-[acyl-carrier-protein] dehydratase (n-C12:0), EC 4.2.1.59
   (R)-3-Hydroxydodecanoyl-[acyl-carrier protein] → H2O + Trans-Dodec-2-enoyl-[acyl-carrier protein]  (cytosol)
   Genes: WP_003589358.1 or WP_003594025.1 or WP_012557553.1

19. Enoyl-[acyl-carrier-protein] reductase (NADH) (n-C12:0), EC 2.3.1.-
   H+ + NADH + Trans-Dodec-2-enoyl-[acyl-carrier protein] → Dodecanoyl-ACP (n-C12:0ACP) + NAD+  (cytosol)
   Genes: WP_003588115.1 or WP_003589356.1

20. 3-oxoacyl-[acyl-carrier-protein] synthase (n-C14:0), EC 2.3.1.86
   Dodecanoyl-ACP (n-C12:0ACP) + H+ + Malonyl-[acyl-carrier protein] → 3-Oxotetradecanoyl-[acyl-carrier protein] + Acyl carrier protein + CO2  (cytosol)
   Genes: WP_003587507.1 or WP_003592717.1 or WP_012559481.1 or WP_037073922.1

21. 3-oxoacyl-[acyl-carrier-protein] reductase (n-C14:0), EC 2.3.1.86
   3-Oxotetradecanoyl-[acyl-carrier protein] + H+ + NADPH ⇌ (R)-3-Hydroxytetradecanoyl-[acyl-carrier protein] + NADP+  (cytosol)
   Genes: WP_003587508.1 or WP_012555630.1 or WP_012557893.1 or WP_012559314.1 or WP_012559932.1

22. 3-hydroxyacyl-[acyl-carrier-protein] dehydratase (n-C14:0), EC 4.2.1.59
   (R)-3-Hydroxytetradecanoyl-[acyl-carrier protein] → H2O + Trans-Tetradec-2-enoyl-[acyl-carrier protein]  (cytosol)
   Genes: WP_003589358.1 or WP_003594025.1 or WP_012557553.1

23. Enoyl-[acyl-carrier-protein] reductase (NADH) (n-C14:0), EC 2.3.1.-
   H+ + NADH + Trans-Tetradec-2-enoyl-[acyl-carrier protein] → Myristoyl-ACP (n-C14:0ACP) + NAD+  (cytosol)
   Genes: WP_003588115.1 or WP_003589356.1

24. 3-oxoacyl-[acyl-carrier-protein] synthase (n-C16:0), EC 2.3.1.86
   H+ + Malonyl-[acyl-carrier protein] + Myristoyl-ACP (n-C14:0ACP) → 3-Oxohexadecanoyl-[acyl-carrier protein] + Acyl carrier protein + CO2  (cytosol)
   Genes: WP_003587507.1 or WP_003592717.1 or WP_012559481.1 or WP_037073922.1

25. 3-oxoacyl-[acyl-carrier-protein] reductase (n-C16:0), EC 2.3.1.86
   3-Oxohexadecanoyl-[acyl-carrier protein] + H+ + NADPH ⇌ R-3-hydroxypalmitoyl-[acyl-carrier protein] + NADP+  (cytosol)
   Genes: WP_003587508.1 or WP_012555630.1 or WP_012557893.1 or WP_012559314.1 or WP_012559932.1

26. 3-hydroxyacyl-[acyl-carrier-protein] dehydratase (n-C16:0), EC 4.2.1.59
   R-3-hydroxypalmitoyl-[acyl-carrier protein] → H2O + Trans-Hexadec-2-enoyl-[acyl-carrier protein]  (cytosol)
   Genes: WP_003589358.1 or WP_003594025.1 or WP_012557553.1

27. Enoyl-[acyl-carrier-protein] reductase (NADH) (n-C16:0), EC 1.3.1.9
   H+ + NADH + Trans-Hexadec-2-enoyl-[acyl-carrier protein] → NAD+ + Palmitoyl-ACP (n-C16:0ACP)  (cytosol)
   Genes: WP_003588115.1 or WP_003589356.1

28. 3-oxoacyl-[acyl-carrier-protein] synthase (n-C18:0), EC 2.3.1.41
   H+ + Malonyl-[acyl-carrier protein] + Palmitoyl-ACP (n-C16:0ACP) → 3-Oxooctadecanoyl-[acyl-carrier protein] + Acyl carrier protein + CO2  (cytosol)
   Genes: WP_003587507.1 or WP_003592717.1 or WP_012559481.1 or WP_037073922.1

29. 3-oxoacyl-[acyl-carrier-protein] reductase (n-C18:0), EC 1.1.1.100
   3-Oxooctadecanoyl-[acyl-carrier protein] + H+ + NADPH ⇌ (R)-3-Hydroxyoctadecanoyl-[acyl-carrier protein] + NADP+  (cytosol)
   Genes: WP_003587508.1 or WP_012555630.1 or WP_012557893.1 or WP_012559314.1 or WP_012559932.1

30. 3-hydroxyacyl-[acyl-carrier-protein] dehydratase (n-C18:0), EC 4.2.1.61
   (R)-3-Hydroxyoctadecanoyl-[acyl-carrier protein] → H2O + Trans-octadec-2-enoyl-[acyl-carrier protein]  (cytosol)
   Genes: WP_003589358.1 or WP_003594025.1 or WP_012557553.1

31. Enoyl-[acyl-carrier-protein] reductase (NADH) (n-C18:0), EC 1.3.1.9
   H+ + NADH + Trans-octadec-2-enoyl-[acyl-carrier protein] → NAD+ + Octadecanoyl-ACP (n-C18:0ACP)  (cytosol)
   Genes: WP_003588115.1 or WP_003589356.1

32. Enoyl-[acyl-carrier-protein] reductase (NADPH) (n-C18:0), EC 1.3.1.10
   H+ + NADPH + Trans-octadec-2-enoyl-[acyl-carrier protein] → NADP+ + Octadecanoyl-ACP (n-C18:0ACP)  (cytosol)
   Genes: WP_003588115.1 or WP_003589356.1

33. Acyl-[acyl-carrier-protein] synthetase (n-C14:0), EC 6.2.1.20
   Acyl carrier protein + ATP + Tetradecanoate (n-C14:0) → AMP + Myristoyl-ACP (n-C14:0ACP) + Diphosphate  (cytosol)
   Genes: WP_003595611.1 or WP_012556872.1 or (ELH04_RS06495 and WP_012556872.1)

34. Acyl-[acyl-carrier-protein] synthetase  (n-C14:1), EC 6.2.1.20
   Acyl carrier protein + ATP + Tetradecenoate (n-C14:1) → AMP + Diphosphate + Cis-tetradec-7-enoyl-[acyl-carrier protein] (n-C14:1)  (cytosol)
   Genes: WP_003595611.1 or WP_012556872.1 or (ELH04_RS06495 and WP_012556872.1)

35. 3-oxoacyl-[acyl-carrier-protein] synthase (n-C16:1), EC 2.3.1.41
   H+ + Malonyl-[acyl-carrier protein] + Cis-tetradec-7-enoyl-[acyl-carrier protein] (n-C14:1) → 3-oxo-cis-palm-9-eoyl-[acyl-carrier protein] + Acyl carrier protein + CO2  (cytosol)
   Genes: WP_003587507.1 or WP_003592717.1 or WP_012559481.1 or WP_037073922.1

36. 3-oxoacyl-[acyl-carrier-protein] reductase (n-C16:1), EC 1.1.1.100
   3-oxo-cis-palm-9-eoyl-[acyl-carrier protein] + H+ + NADPH → (R)-3-hydroxy-cis-palm-9-eoyl-[acyl-carrier protein] + NADP+  (cytosol)
   Genes: WP_003587508.1 or WP_012555630.1 or WP_012557893.1 or WP_012559314.1 or WP_012559932.1

37. 3-hydroxyacyl-[acyl-carrier-protein] dehydratase (n-C16:1), EC 4.2.1.61
   (R)-3-hydroxy-cis-palm-9-eoyl-[acyl-carrier protein] → H2O + Trans-3-cis-9-palmitoleoyl-[acyl-carrier protein]  (cytosol)
   Genes: WP_003589358.1 or WP_003594025.1 or WP_012557553.1

38. Enoyl-[acyl-carrier-protein] reductase (NADH) (n-C16:1), EC 1.3.1.9
   H+ + NADH + Trans-3-cis-9-palmitoleoyl-[acyl-carrier protein] → Cis-hexadec-9-enoyl-[acyl-carrier protein] (n-C16:1) + NAD+  (cytosol)
   Genes: WP_003588115.1 or WP_003589356.1

39. 3-oxoacyl-[acyl-carrier-protein] synthase (n-C18:1), EC 2.3.1.179
   H+ + Cis-hexadec-9-enoyl-[acyl-carrier protein] (n-C16:1) + Malonyl-[acyl-carrier protein] → 3-oxo-cis-vacc-11-enoyl-[acyl-carrier protein] + Acyl carrier protein + CO2  (cytosol)
   Genes: WP_003587507.1 or WP_003592717.1 or WP_012559481.1 or WP_037073922.1

40. 3-oxoacyl-[acyl-carrier-protein] reductase (n-C18:1), EC 1.1.1.100
   3-oxo-cis-vacc-11-enoyl-[acyl-carrier protein] + H+ + NADPH → (R)-3-hydroxy-cis-vacc-11-enoyl-[acyl-carrier protein] + NADP+  (cytosol)
   Genes: WP_003587508.1 or WP_012555630.1 or WP_012557893.1 or WP_012559314.1 or WP_012559932.1

41. 3-hydroxyacyl-[acyl-carrier-protein] dehydratase (n-C18:1), EC 4.2.1.61
   (R)-3-hydroxy-cis-vacc-11-enoyl-[acyl-carrier protein] → H2O + Trans-3-cis-11-vacceoyl-[acyl-carrier protein]  (cytosol)
   Genes: WP_003589358.1 or WP_003594025.1 or WP_012557553.1

42. Enoyl-[acyl-carrier-protein] reductase (NADH) (n-C18:1), EC 1.3.1.9
   H+ + NADH + Trans-3-cis-11-vacceoyl-[acyl-carrier protein] → NAD+ + Cis-octadec-11-enoyl-[acyl-carrier protein] (n-C18:1)  (cytosol)
   Genes: WP_003588115.1 or WP_003589356.1

43. Enoyl-[acyl-carrier-protein] reductase (NADPH) (n-C18:1), EC 1.3.1.10
   H+ + NADPH + Trans-3-cis-11-vacceoyl-[acyl-carrier protein] → NADP+ + Cis-octadec-11-enoyl-[acyl-carrier protein] (n-C18:1)  (cytosol)
   Genes: WP_003588115.1 or WP_003589356.1

44. Acyl-[acyl-carrier-protein] synthetase  (n-C16:0), EC 6.2.1.20
   Acyl carrier protein + ATP + Hexadecanoate (n-C16:0) → AMP + Palmitoyl-ACP (n-C16:0ACP) + Diphosphate  (cytosol)
   Genes: WP_003595611.1 or WP_012556872.1 or (ELH04_RS06495 and WP_012556872.1)

45. Acyl-[acyl-carrier-protein] synthetase  (n-C16:1)
   Acyl carrier protein + ATP + Hexadecenoate (n-C16:1) → AMP + Cis-hexadec-9-enoyl-[acyl-carrier protein] (n-C16:1) + Diphosphate  (cytosol)
   Genes: WP_003595611.1 or WP_012556872.1 or (ELH04_RS06495 and WP_012556872.1)

46. Acyl-[acyl-carrier-protein] synthetase  (n-C18:1)
   Acyl carrier protein + ATP + Octadecenoate (n-C18:1) → AMP + Cis-octadec-11-enoyl-[acyl-carrier protein] (n-C18:1) + Diphosphate  (cytosol)
   Genes: WP_003595611.1 or WP_012556872.1 or (ELH04_RS06495 and WP_012556872.1)

47. Acyl-[acyl-carrier-protein] synthetase  (n-C18:0), EC 6.2.1.20
   Acyl carrier protein + ATP + Octadecanoate (n-C18:0) → AMP + Octadecanoyl-ACP (n-C18:0ACP) + Diphosphate  (cytosol)
   Genes: WP_003595611.1 or (ELH04_RS06495 and WP_012556872.1)

48. Acyl-[acyl-carrier-protein] synthetase  (n-C12:0), EC 6.2.1.
   Acyl carrier protein + ATP + Dodecanoate (n-C12:0) → AMP + Dodecanoyl-ACP (n-C12:0ACP) + Diphosphate  (cytosol)
   Genes: WP_003595611.1 or (ELH04_RS06495 and WP_012556872.1)

49. Acyl-[acyl-carrier-protein] synthetase  (n-C10:0), EC 6.2.1.20
   Acyl carrier protein + ATP + Decanoate (n-C10:0) → AMP + Decanoyl-ACP (n-C10:0ACP) + Diphosphate  (cytosol)
   Genes: WP_003595611.1 or (ELH04_RS06495 and WP_012556872.1)

50. Acyl-[acyl-carrier-protein] synthetase  (n-C8:0), EC 6.2.1.
   Acyl carrier protein + ATP + Octanoate (n-C8:0) → AMP + Octanoyl-ACP (n-C8:0ACP) + Diphosphate  (cytosol)
   Genes: WP_003595611.1 or (ELH04_RS06495 and WP_012556872.1)

51. Enoyl-[acyl-carrier-protein] reductase (NADPH) (n-C16:1), EC 1.3.1.10
   H+ + NADPH + Trans-3-cis-9-palmitoleoyl-[acyl-carrier protein] → Cis-hexadec-9-enoyl-[acyl-carrier protein] (n-C16:1) + NADP+  (cytosol)
   Genes: WP_003588115.1 or WP_003589356.1

52. Enoyl-[acyl-carrier-protein] reductase (NADPH) (n-C16:0), EC 1.3.1.10
   H+ + NADPH + Trans-Hexadec-2-enoyl-[acyl-carrier protein] → NADP+ + Palmitoyl-ACP (n-C16:0ACP)  (cytosol)
   Genes: WP_003588115.1 or WP_003589356.1

53. Enoyl-[acyl-carrier-protein] reductase (NADPH) (n-C14:0), EC 2.3.1.86
   H+ + NADPH + Trans-Tetradec-2-enoyl-[acyl-carrier protein] → Myristoyl-ACP (n-C14:0ACP) + NADP+  (cytosol)
   Genes: WP_003588115.1 or WP_003589356.1

54. Enoyl-[acyl-carrier-protein] reductase (NADPH) (n-C12:0), EC 2.3.1.86
   H+ + NADPH + Trans-Dodec-2-enoyl-[acyl-carrier protein] → Dodecanoyl-ACP (n-C12:0ACP) + NADP+  (cytosol)
   Genes: WP_003588115.1 or WP_003589356.1

55. Enoyl-[acyl-carrier-protein] reductase (NADPH) (n-C10:0), EC 2.3.1.86
   H+ + NADPH + Trans-Dec-2-enoyl-[acyl-carrier protein] → Decanoyl-ACP (n-C10:0ACP) + NADP+  (cytosol)
   Genes: WP_003588115.1 or WP_003589356.1

56. Trans-2-decenoyl-ACP isomerase
   Trans-Dec-2-enoyl-[acyl-carrier protein] ⇌ Cis-dec-3-enoyl-[acyl-carrier protein] (n-C10:1)  (cytosol)
   Genes: WP_003589358.1 or WP_012557553.1

57. 3-oxoacyl-[acyl-carrier-protein] synthase (n-C12:1), EC 2.3.1.41
   Cis-dec-3-enoyl-[acyl-carrier protein] (n-C10:1) + H+ + Malonyl-[acyl-carrier protein] → 3-oxo-cis-dodec-5-enoyl-[acyl-carrier protein] + Acyl carrier protein + CO2  (cytosol)
   Genes: WP_003587507.1 or WP_003592717.1 or WP_012559481.1 or WP_037073922.1

58. 3-oxoacyl-[acyl-carrier-protein] reductase (n-C12:1), EC 1.1.1.100
   3-oxo-cis-dodec-5-enoyl-[acyl-carrier protein] + H+ + NADPH → (R)-3-hydroxy-cis-dodec-5-enoyl-[acyl-carrier protein] + NADP+  (cytosol)
   Genes: WP_003587508.1 or WP_012555630.1 or WP_012557893.1 or WP_012559314.1 or WP_012559932.1

59. 3-hydroxyacyl-[acyl-carrier-protein] dehydratase (n-C12:1), EC 4.2.1.61
   (R)-3-hydroxy-cis-dodec-5-enoyl-[acyl-carrier protein] → H2O + Trans-3-cis-5-dodecenoyl-[acyl-carrier protein]  (cytosol)
   Genes: WP_003589358.1 or WP_003594025.1 or WP_012557553.1

60. Enoyl-[acyl-carrier-protein] reductase (NADH) (n-C12:1), EC 1.3.1.9
   H+ + NADH + Trans-3-cis-5-dodecenoyl-[acyl-carrier protein] → Cis-dodec-5-enoyl-[acyl-carrier protein] (n-C12:1) + NAD+  (cytosol)
   Genes: WP_003588115.1 or WP_003589356.1

61. 3-oxoacyl-[acyl-carrier-protein] synthase (n-C14:1), EC 2.3.1.41
   Cis-dodec-5-enoyl-[acyl-carrier protein] (n-C12:1) + H+ + Malonyl-[acyl-carrier protein] → 3-oxo-cis-myristol-7-eoyl-[acyl-carrier protein] + Acyl carrier protein + CO2  (cytosol)
   Genes: WP_003587507.1 or WP_003592717.1 or WP_012559481.1 or WP_037073922.1

62. 3-oxoacyl-[acyl-carrier-protein] reductase (n-C14:1), EC 1.1.1.100
   3-oxo-cis-myristol-7-eoyl-[acyl-carrier protein] + H+ + NADPH → (R)-3-hydroxy-cis-myristol-7-eoyl-[acyl-carrier protein] + NADP+  (cytosol)
   Genes: WP_003587508.1 or WP_012555630.1 or WP_012557893.1 or WP_012559314.1 or WP_012559932.1

63. 3-hydroxyacyl-[acyl-carrier-protein] dehydratase (n-C14:1), EC 4.2.1.61
   (R)-3-hydroxy-cis-myristol-7-eoyl-[acyl-carrier protein] → H2O + Trans-3-cis-7-myristoleoyl-[acyl-carrier protein]  (cytosol)
   Genes: WP_003589358.1 or WP_003594025.1 or WP_012557553.1

64. Enoyl-[acyl-carrier-protein] reductase (NADH) (n-C14:1), EC 1.3.1.9
   H+ + NADH + Trans-3-cis-7-myristoleoyl-[acyl-carrier protein] → NAD+ + Cis-tetradec-7-enoyl-[acyl-carrier protein] (n-C14:1)  (cytosol)
   Genes: WP_003588115.1 or WP_003589356.1

65. Enoyl-[acyl-carrier-protein] reductase (NADPH) (n-C14:1), EC 1.3.1.10
   H+ + NADPH + Trans-3-cis-7-myristoleoyl-[acyl-carrier protein] → NADP+ + Cis-tetradec-7-enoyl-[acyl-carrier protein] (n-C14:1)  (cytosol)
   Genes: WP_003588115.1 or WP_003589356.1

66. Enoyl-[acyl-carrier-protein] reductase (NADPH) (n-C12:1), EC 1.3.1.10
   H+ + NADPH + Trans-3-cis-5-dodecenoyl-[acyl-carrier protein] → Cis-dodec-5-enoyl-[acyl-carrier protein] (n-C12:1) + NADP+  (cytosol)
   Genes: WP_003588115.1 or WP_003589356.1

67. Enoyl-[acyl-carrier-protein] reductase (NADPH) (n-C8:0), EC 2.3.1.86
   H+ + NADPH + Trans-Oct-2-enoyl-[acyl-carrier protein] → NADP+ + Octanoyl-ACP (n-C8:0ACP)  (cytosol)
   Genes: WP_003588115.1 or WP_003589356.1

68. Enoyl-[acyl-carrier-protein] reductase (NADPH) (n-C6:0), EC 2.3.1.86
   H+ + NADPH + Trans-Hex-2-enoyl-[acyl-carrier protein] → Hexanoyl-ACP (n-C6:0ACP) + NADP+  (cytosol)
   Genes: WP_003588115.1 or WP_003589356.1

69. Enoyl-[acyl-carrier-protein] reductase (NADPH) (n-C4:0), EC 2.3.1.86
   But-2-enoyl-[acyl-carrier protein] + H+ + NADPH → Butyryl-ACP (n-C4:0ACP) + NADP+  (cytosol)
   Genes: WP_003588115.1 or WP_003589356.1

70. D-alanine-D-alanine ligase (reversible), EC 6.3.2.4
   2 D-Alanine + ATP ⇌ ADP + D-Alanyl-D-alanine + H+ + Phosphate  (cytosol)
   Genes: WP_012557945.1 or WP_012558366.1

71. UDP-N-acetylmuramoyl-L-alanyl-D-glutamyl-meso-2,6-diaminopimeloyl-D-alanyl-D-alanine synthetase, EC 6.3.2.10
   D-Alanyl-D-alanine + ATP + UDP-N-acetylmuramoyl-L-alanyl-D-gamma-glutamyl-meso-2,6-diaminopimelate → ADP + H+ + Phosphate + UDP-N-acetylmuramoyl-L-alanyl-D-glutamyl-meso-2,6-diaminopimeloyl-D-alanyl-D-alanine  (cytosol)
   Genes: WP_003593356.1

72. Phospho-N-acetylmuramoyl-pentapeptide-transferase (meso-2,6-diaminopimelate), EC 2.7.8.13
   Undecaprenyl phosphate + UDP-N-acetylmuramoyl-L-alanyl-D-glutamyl-meso-2,6-diaminopimeloyl-D-alanyl-D-alanine → Undecaprenyl-diphospho-N-acetylmuramoyl-L-alanyl-D-glutamyl-meso-2,6-diaminopimeloyl-D-alanyl-D-alanine + UMP  (cytosol)
   Genes: WP_003593357.1

73. UDP-N-acetylglucosamine-N-acetylmuramyl-(pentapeptide)pyrophosphoryl-undecaprenol N-acetylglucosamine transferase, EC 2.4.1.227
   UDP-N-acetyl-D-glucosamine + Undecaprenyl-diphospho-N-acetylmuramoyl-L-alanyl-D-glutamyl-meso-2,6-diaminopimeloyl-D-alanyl-D-alanine → H+ + Undecaprenyl-diphospho-N-acetylmuramoyl-(N-acetylglucosamine)-L-ala-D-glu-meso-2,6-diaminopimeloyl-D-ala-D-ala + UDP  (cytosol)
   Genes: WP_012558370.1

74. Ethanolamine ammonia-lyase, EC 4.3.1.7
   Ethanolamine → Acetaldehyde + Ammonium  (cytosol)

75. Fatty-acid-CoA ligase (decanoate transport via vectoral Co-A coupling)
   ATP [cytosol] + CoA [cytosol] + Decanoate (n-C10:0) [periplasm] + H+ [periplasm] → AMP [cytosol] + Decanoyl-CoA (n-C10:0CoA) [cytosol] + H+ [cytosol] + Diphosphate [cytosol]
   Genes: WP_012556473.1 or WP_012559735.1 or WP_012559782.1

76. Fatty-acid-CoA thioesterase (decanoate), EC 3.1.2.2
   Decanoyl-CoA (n-C10:0CoA) + H2O → CoA + Decanoate (n-C10:0) + H+  (cytosol)
   Genes: WP_012559277.1

77. Fatty-acid-CoA ligase (dodecanoate transport via vectoral Co-A coupling)
   ATP [cytosol] + CoA [cytosol] + Dodecanoate (n-C12:0) [periplasm] + H+ [periplasm] → AMP [cytosol] + Dodecanoyl-CoA (n-C12:0CoA) [cytosol] + H+ [cytosol] + Diphosphate [cytosol]
   Genes: WP_012556473.1 or WP_012559735.1 or WP_012559782.1

78. Fatty-acid-CoA thioesterase (dodecanoate), EC 3.1.2.2
   Dodecanoyl-CoA (n-C12:0CoA) + H2O → CoA + Dodecanoate (n-C12:0) + H+  (cytosol)
   Genes: WP_012559277.1

79. Fatty-acid-CoA ligase (tetradecanoate transport via vectoral Co-A coupling)
   ATP [cytosol] + CoA [cytosol] + H+ [periplasm] + Tetradecanoate (n-C14:0) [periplasm] → AMP [cytosol] + H+ [cytosol] + Diphosphate [cytosol] + Tetradecanoyl-CoA (n-C14:0CoA) [cytosol]
   Genes: WP_012556473.1 or WP_012559735.1 or WP_012559782.1

80. Fatty-acid-CoA thioesterase (tetradecanoate), EC 3.1.2.2
   H2O + Tetradecanoyl-CoA (n-C14:0CoA) → CoA + H+ + Tetradecanoate (n-C14:0)  (cytosol)
   Genes: WP_012558008.1 or WP_012559277.1

81. Fatty-acid-CoA ligase (tetradecenoate transport via vectoral Co-A coupling)
   ATP [cytosol] + CoA [cytosol] + H+ [periplasm] + Tetradecenoate (n-C14:1) [periplasm] → AMP [cytosol] + H+ [cytosol] + Diphosphate [cytosol] + Tetradecenoyl-CoA (n-C14:1CoA) [cytosol]
   Genes: WP_012556473.1 or WP_012559735.1

82. Fatty-acid-CoA thioesterase (tetradecenoate)
   H2O + Tetradecenoyl-CoA (n-C14:1CoA) → CoA + H+ + Tetradecenoate (n-C14:1)  (cytosol)
   Genes: WP_012559277.1

83. Fatty-acid-CoA ligase (hexadecanoate transport via vectoral Co-A coupling)
   ATP [cytosol] + CoA [cytosol] + H+ [periplasm] + Hexadecanoate (n-C16:0) [periplasm] → AMP [cytosol] + H+ [cytosol] + Palmitoyl-CoA (n-C16:0CoA) [cytosol] + Diphosphate [cytosol]
   Genes: WP_012556473.1 or WP_012559735.1 or WP_012559782.1

84. Fatty-acid-CoA thioesterase (hexadecanoate), EC 3.1.2.22
   H2O + Palmitoyl-CoA (n-C16:0CoA) → CoA + H+ + Hexadecanoate (n-C16:0)  (cytosol)
   Genes: WP_012558008.1 or WP_012559277.1

85. Fatty-acid-CoA ligase (hexadecenoate transport via vectoral Co-A coupling)
   ATP [cytosol] + CoA [cytosol] + H+ [periplasm] + Hexadecenoate (n-C16:1) [periplasm] → AMP [cytosol] + H+ [cytosol] + Hexadecenoyl-CoA (n-C16:1CoA) [cytosol] + Diphosphate [cytosol]
   Genes: WP_012556473.1 or WP_012559735.1

86. Fatty-acid-CoA thioesterase (hexadecenoate)
   H2O + Hexadecenoyl-CoA (n-C16:1CoA) → CoA + H+ + Hexadecenoate (n-C16:1)  (cytosol)
   Genes: WP_012558008.1 or WP_012559277.1

87. Fatty-acid-CoA ligase (octadecanoate transport via vectoral Co-A coupling)
   ATP [cytosol] + CoA [cytosol] + H+ [periplasm] + Octadecanoate (n-C18:0) [periplasm] → AMP [cytosol] + H+ [cytosol] + Diphosphate [cytosol] + Stearoyl-CoA (n-C18:0CoA) [cytosol]
   Genes: WP_012556473.1 or WP_012559735.1

88. Fatty-acid-CoA thioesterase (octadecanoate), EC 3.1.2.2
   H2O + Stearoyl-CoA (n-C18:0CoA) → CoA + H+ + Octadecanoate (n-C18:0)  (cytosol)
   Genes: WP_012559277.1

89. Fatty-acid-CoA ligase (octadecenoate transport via vectoral Co-A coupling)
   ATP [cytosol] + CoA [cytosol] + H+ [periplasm] + Octadecenoate (n-C18:1) [periplasm] → AMP [cytosol] + H+ [cytosol] + Octadecenoyl-CoA (n-C18:1CoA) [cytosol] + Diphosphate [cytosol]
   Genes: WP_012556473.1 or WP_012559735.1

90. Fatty-acid-CoA thioesterase (octadecenoate)
   H2O + Octadecenoyl-CoA (n-C18:1CoA) → CoA + H+ + Octadecenoate (n-C18:1)  (cytosol)
   Genes: WP_012559277.1

91. Fatty-acid-CoA ligase (hexanoate transport via vectoral Co-A coupling)
   ATP [cytosol] + CoA [cytosol] + H+ [periplasm] + Hexanoate (n-C6:0) [periplasm] → AMP [cytosol] + H+ [cytosol] + Hexanoyl-CoA (n-C6:0CoA) [cytosol] + Diphosphate [cytosol]
   Genes: WP_012556473.1 or WP_012559735.1 or WP_012559782.1

92. Fatty-acid-CoA thioesterase (hexanoate)
   H2O + Hexanoyl-CoA (n-C6:0CoA) → CoA + H+ + Hexanoate (n-C6:0)  (cytosol)
   Genes: WP_012559277.1

93. Fatty-acid-CoA ligase (octanoate transport via vectoral Co-A coupling)
   ATP [cytosol] + CoA [cytosol] + H+ [periplasm] + Octanoate (n-C8:0) [periplasm] → AMP [cytosol] + H+ [cytosol] + Octanoyl-CoA (n-C8:0CoA) [cytosol] + Diphosphate [cytosol]
   Genes: WP_012556473.1 or WP_012559735.1 or WP_012559782.1

94. Fatty-acid-CoA thioesterase (octanoate)
   H2O + Octanoyl-CoA (n-C8:0CoA) → CoA + H+ + Octanoate (n-C8:0)  (cytosol)
   Genes: WP_012559277.1

95. Glucosamine-1-phosphate N-acetyltransferase, EC 2.3.1.157
   Acetyl-CoA + D-Glucosamine 1-phosphate → N-Acetyl-D-glucosamine 1-phosphate + CoA + H+  (cytosol)
   Genes: WP_012557651.1

96. UDP-N-acetylglucosamine diphosphorylase, EC 2.7.7.23
   N-Acetyl-D-glucosamine 1-phosphate + H+ + UTP → Diphosphate + UDP-N-acetyl-D-glucosamine  (cytosol)
   Genes: WP_012557651.1

97. UDP-N-acetylglucosamine 1-carboxyvinyltransferase, EC 2.5.1.7
   Phosphoenolpyruvate + UDP-N-acetyl-D-glucosamine → Phosphate + UDP-N-acetyl-3-O-(1-carboxyvinyl)-D-glucosamine  (cytosol)
   Genes: WP_003588682.1

98. UDP-N-acetylenolpyruvoylglucosamine reductase, EC 1.3.1.98
   H+ + NADPH + UDP-N-acetyl-3-O-(1-carboxyvinyl)-D-glucosamine → NADP+ + UDP-N-acetylmuramate  (cytosol)
   Genes: WP_003593364.1

99. UDP-N-acetylmuramoyl-L-alanine synthetase, EC 6.3.2.8
   L-Alanine + ATP + UDP-N-acetylmuramate → ADP + H+ + Phosphate + UDP-N-acetylmuramoyl-L-alanine  (cytosol)
   Genes: WP_012558369.1

100. UDP-N-acetylmuramoyl-L-alanyl-D-glutamate synthetase, EC 6.3.2.9
   ATP + D-Glutamate + UDP-N-acetylmuramoyl-L-alanine → ADP + H+ + Phosphate + UDP-N-acetylmuramoyl-L-alanyl-D-glutamate  (cytosol)
   Genes: WP_012558371.1

101. UDP-N-acetylmuramoyl-L-alanyl-D-glutamyl-meso-2,6-diaminopimelate synthetase, EC 6.3.2.13
   Meso-2,6-Diaminoheptanedioate + ATP + UDP-N-acetylmuramoyl-L-alanyl-D-glutamate → ADP + H+ + Phosphate + UDP-N-acetylmuramoyl-L-alanyl-D-gamma-glutamyl-meso-2,6-diaminopimelate  (cytosol)
   Genes: WP_012558372.1

102. Alpha-D-glucose cytidylyltransferase, EC 2.7.7.33
   CTP + D-Glucose 1-phosphate + H+ ⇌ Diphosphate + CDP-glucose  (cytosol)
   Genes: WP_012559603.1

103. CDP glucose 4 6 dehydratase, EC 4.2.1.45
   CDP-glucose → H2O + CDP-4-dehydro-6-deoxy-D-glucose  (cytosol)

104. CDP 4 dehydro 6 deoxyglucose reductase
   H+ + NADH + CDP-4-dehydro-6-deoxy-D-glucose → H2O + NAD+ + CDP-4-dehydro-3-6-dideoxy-D-glucose  (cytosol)

105. CDP abequose synthase
   H+ + NADH + CDP-4-dehydro-3-6-dideoxy-D-glucose → NAD+ + CDP-abequose  (cytosol)

106. Glucose-1-phosphate thymidylyltransferase, EC 2.7.7.24
   DTTP + D-Glucose 1-phosphate + H+ → DTDPglucose + Diphosphate  (cytosol)
   Genes: WP_003587433.1 or WP_012556658.1 or WP_012556661.1 or WP_012559603.1

107. DTDPglucose 4,6-dehydratase, EC 4.2.1.46
   DTDPglucose → DTDP-4-dehydro-6-deoxy-D-glucose + H2O  (cytosol)
   Genes: WP_012556348.1 or WP_012556662.1 or WP_012556663.1 or WP_012557275.1 or WP_012558861.1 or WP_012559602.1

108. DTDP-4-dehydrorhamnose 3,5-epimerase, EC 5.1.3.13
   DTDP-4-dehydro-6-deoxy-D-glucose → DTDP-4-dehydro-6-deoxy-L-mannose  (cytosol)
   Genes: WP_012557276.1 or WP_012559600.1

109. DTDP-4-dehydrorhamnose reductase, EC 1.1.1.133
   DTDP-4-dehydro-6-deoxy-L-mannose + H+ + NADPH → DTDP-L-rhamnose + NADP+  (cytosol)
   Genes: WP_012557274.1

110. UTP-glucose-1-phosphate uridylyltransferase (irreversible), EC 2.7.7.9
   D-Glucose 1-phosphate + H+ + UTP → Diphosphate + UDPglucose  (cytosol)
   Genes: WP_012558923.1

111. UDPglucose 6-dehydrogenase, EC 1.1.1.22
   H2O + 2 NAD+ + UDPglucose → 3 H+ + 2 NADH + UDP-D-glucuronate  (cytosol)
   Genes: WP_012555331.1 or WP_012558675.1

112. Glutamine-fructose-6-phosphate transaminase, EC 2.6.1.16
   D-Fructose 6-phosphate + L-Glutamine → D-Glucosamine 6-phosphate + L-Glutamate  (cytosol)
   Genes: WP_003594878.1 or WP_012555952.1 or WP_012557652.1 or WP_012559302.1

113. Phosphoglucosamine mutase, EC 5.4.2.10
   D-Glucosamine 1-phosphate ⇌ D-Glucosamine 6-phosphate  (cytosol)
   Genes: WP_003590355.1 or WP_012558680.1

114. Glutamate racemase, EC 5.1.1.3
   D-Glutamate ⇌ L-Glutamate  (cytosol)
   Genes: WP_003586213.1

115. Murein D,D-carboxypeptidase (murein5px4p) (periplasm), EC 3.4.16.4
   H2O + Two disacharide linked murein units, pentapeptide crosslinked tetrapeptide (A2pm->D-ala) (middle of chain) → D-Alanine + Two disacharide linked murein units, tetrapeptide corsslinked tetrapeptide (A2pm->D-ala) (middle of chain)  (extracellular space)
   Genes: WP_012557840.1

116. Murein D,D-carboxypeptidase (murein5px4px4p) (periplasm), EC 3.4.16.4
   H2O + Three disacharide linked murein units (pentapeptide crosslinked tetrapeptide (A2pm->D-ala) tetrapeptide corsslinked tetrapeptide (A2pm->D-ala)) (middle of chain) → D-Alanine + Three disacharide linked murein units (tetrapeptide crosslinked tetrapeptide (A2pm->D-ala) & tetrapeptide corsslinked tetrapeptide (A2pm->D-ala)) (middle of chain)  (extracellular space)
   Genes: WP_012557840.1

117. Murein D,D-carboxypeptidase (murein5p5p) (periplasm), EC 3.4.16.4
   H2O + Two linked disacharide pentapeptide murein units (uncrosslinked, middle of chain) → D-Alanine + Two linked disacharide pentapeptide and tetrapeptide murein units (uncrosslinked, middle of chain)  (extracellular space)
   Genes: WP_012557840.1

118. Murein D,D-carboxypeptidase (murein5p4p) (periplasm), EC 3.4.16.4
   H2O + Two linked disacharide pentapeptide and tetrapeptide murein units (uncrosslinked, middle of chain) → D-Alanine + Two linked disacharide tetrapeptide murein units (uncrosslinked, middle of chain)  (extracellular space)
   Genes: WP_012557840.1

119. Murein D,D-carboxypeptidase (murein5p3p) (periplasm), EC 3.4.16.4
   H2O + Two linked disacharide pentapeptide and tripeptide murein units (uncrosslinked, middle of chain) → D-Alanine + Two linked disacharide tetrapeptide and tripeptide murein units (uncrosslinked, middle of chain)  (extracellular space)
   Genes: WP_012557840.1

120. Myo-inositol 1-phosphatase, EC 3.1.3.25
   H2O + 1D-myo-Inositol 1-phosphate → Myo-Inositol + Phosphate  (cytosol)
   Genes: WP_003585816.1 or WP_012557673.1 or WP_012558156.1 or WP_012558877.1

121. O-antigen Acetyl-Transferase
   Acetyl-CoA + Undecaprenyl diphosphate galactose-rhamnose-mannose-abequose → CoA + Undecaprenyl diphosphate galactose-rhamnose-mannose-abequose-acetyl  (cytosol)

122. Undecaprenyl-diphosphatase
   H2O + Undecaprenyl diphosphate → H+ + Phosphate + Undecaprenyl phosphate  (cytosol)
   Genes: WP_012557269.1 or WP_012559685.1

123. Undecaprenyl-diphosphatase (periplasm)
   H2O + Undecaprenyl diphosphate → H+ + Phosphate + Undecaprenyl phosphate  (extracellular space)
   Genes: WP_012559685.1

124. GDP-mannose phyrophosphatase, EC 3.6.1.21
   GDP-D-mannose + H2O → GMP + 2 H+ + D-Mannose 1-phosphate  (cytosol)
   Genes: WP_012557192.1

125. Mannose-1-phosphate guanylyltransferase (GDP), EC 2.7.7.22
   GDP + H+ + D-Mannose 1-phosphate → GDP-D-mannose + Phosphate  (cytosol)
   Genes: WP_012558681.1

Genes: WP_003589358.1, WP_003594025.1, WP_012557553.1, WP_003587508.1, WP_012555630.1, WP_012557893.1, WP_012559314.1, WP_012559932.1, WP_003587507.1, WP_003592717.1, WP_012559481.1, WP_037073922.1, WP_003595611.1, WP_012556872.1, ELH04_RS06495, WP_012557945.1, WP_012558366.1, WP_003588115.1, WP_003589356.1, WP_012559277.1, WP_012558008.1, WP_012556473.1, WP_012559735.1, WP_012559782.1, WP_012557651.1, WP_012559603.1, WP_003587433.1, WP_012556658.1, WP_012556661.1, WP_012558923.1, WP_012557192.1, WP_003594878.1, WP_012555952.1, WP_012557652.1, WP_012559302.1, WP_003586213.1, WP_012558681.1, WP_012557840.1, WP_003585816.1, WP_012557673.1, WP_012558156.1, WP_012558877.1, WP_003593357.1, WP_003590355.1, WP_012558680.1, WP_012557276.1, WP_012559600.1, WP_012557274.1, WP_012556348.1, WP_012556662.1, WP_012556663.1, WP_012557275.1, WP_012558861.1, WP_012559602.1, WP_012558372.1, WP_003588682.1, WP_012558370.1, WP_012558371.1, WP_012558369.1, WP_003593364.1, WP_012557269.1, WP_012559685.1, WP_012555331.1, WP_012558675.1, WP_003593356.1